Oxidative Phosphorylation in Cytobacillus oceanisediminis 2691
Subsystem of KBase model GCF_000294775.2, a genome-scale metabolic model of Cytobacillus oceanisediminis 2691. It holds 10 reactions and 16 genes.
The model file names no subsystems; reactions are grouped by the subsystem or pathway that their identifiers have in BiGG, VMH, KEGG or MetaCyc, so a group may be only a fragment of its pathway.

1. hydrogenase (ubiquinone-8: 2 protons) (rxn10118_c0), EC 1.18.99.1
   2 H+ [cytosol] + H2 [cytosol] + Ubiquinone-8 [cytosol] → 2 H+ [extracellular space] + Ubiquinol-8 [cytosol]
   Genes: A361_RS23355 and A361_RS22845

2. succinate dehyrdogenase (rxn10126_c0)
   FADH2 + Ubiquinone-8 → FAD + H+ + Ubiquinol-8  (cytosol)
   Genes: (A361_RS21930 and A361_RS21935) or A361_RS21940

3. quinone reductase (rxn08976_c0), EC 1.6.5.2, 1.6.5.3
   NADH + H+ + 2-Demethylmenaquinone 8 → NAD + 2-Demethylmenaquinol 8  (cytosol)
   Genes: A361_RS05140 and A361_RS28220 and A361_RS28300 and A361_RS23700 and A361_RS23725

4. lactate oxidation (rxn08792_c0), EC 1.1.2.3
   L-Lactate + Ubiquinone-8 → Pyruvate + Ubiquinol-8  (cytosol)
   Genes: A361_RS26705 and A361_RS02260

5. Nitrate reductase (Ubiquinol-8) (rxn10120_c0), EC 1.7.99.4
   2 H+ [cytosol] + Nitrate [cytosol] + Ubiquinol-8 [cytosol] → H2O [cytosol] + 2 H+ [extracellular space] + Nitrite [cytosol] + Ubiquinone-8 [cytosol]
   Genes: A361_RS18055

6. Nitrate reductase (Menaquinol-8) (rxn10121_c0)
   2 H+ [cytosol] + Nitrate [cytosol] + Menaquinol 8 [cytosol] ⇌ H2O [cytosol] + 2 H+ [extracellular space] + Nitrite [cytosol] + Menaquinone 8 [cytosol]
   Genes: A361_RS18055

7. NADH dehydrogenase (menaquinone-8 & 0 protons) (rxn08971_c0), EC 1.6.5.3
   NADH + H+ + Menaquinone 8 → NAD + Menaquinol 8  (cytosol)
   Genes: A361_RS05140 and A361_RS28220 and A361_RS28300 and A361_RS23700 and A361_RS23725

8. cytochrome oxidase bd (menaquinol-8: 2 protons) (rxn10806_c0)
   0.5 O2 [cytosol] + 2 H+ [cytosol] + Menaquinol 8 [cytosol] → H2O [cytosol] + 2 H+ [extracellular space] + Menaquinone 8 [cytosol]
   Genes: (A361_RS23355 and A361_RS22845) or (A361_RS22850 and A361_RS23350) or A361_RS21940

9. glycerol-3-phosphate dehydrogenase (menaquinone-8) (rxn08557_c0), EC 1.1.99.5
   Glycerol-3-phosphate + Menaquinone 8 → Glycerone-phosphate + Menaquinol 8  (cytosol)
   Genes: A361_RS18380

10. L-Lactate dehydrogenase (menaquinone) (rxn08793_c0), EC 1.1.2.3
   L-Lactate + Menaquinone 8 → Pyruvate + Menaquinol 8  (cytosol)
   Genes: A361_RS26705 and A361_RS02260